One subsystem of AGORA2 Enterococcus faecium E2134, a genome-scale metabolic model of Enterococcus faecium E2134, version 2.01: 57 reactions and 26 genes.

1. CDP-glycerol polyglycerophosphate glycerophosphotransferase
   N-Acetyl-beta-D-mannosaminyl-1,4-N-acetyl-D- glucosaminyldiphosphoundecaprenol + 45 CDPglycerol <=> 45 CMP + 45 H+ + Prenol-45n teichoic acid  (cytosol)

2. D-alanine-polyphosphoribitol ligase
   45 D-alanine + 45 ATP + Prenol-45n teichoic acid => 45 AMP + 45 H2O + 45 Diphosphate + Prenol-45n teichoic acid-alanine substituted  (cytosol)
   Genes: OKE_RS07770 and (OKE_RS07750 or OKE_RS07755) and OKE_RS07760 and OKE_RS07765

3. Teichoic acid D-alanine substituted export
   Peptidoglycan polymer (n-1 subunits) + Prenol-45n teichoic acid-alanine substituted <=> glycerol teichoic acid (n=45), linked, D-ala substituted + Undecaprenyl phosphate  (cytosol)
   Genes: OKE_RS08455 and (OKE_RS06425 or OKE_RS08460)

4. UDP-N-acetylglucosamine:undecaprenylphosphate N-acetylglucosamine -1-phosphate transferase, EC 2.7.8.33
   UDP-N-acetyl-alpha-D-glucosamine(2-) + Undecaprenyl phosphate => UMP + Undecaprenyl diphospho N-acetyl-glucosamine  (cytosol)
   Genes: OKE_RS08405

5. Minor teichoic acid synthesis (n=30)
   H2O + 30 UDP-N-acetyl-D-galactosamine(2-) + 30 UDPglucose <=> minor teichoic acid (acetylgalactosamine glucose phosphate, n=30) + 30 UDP + 30 UMP  (cytosol)

6. phospho-N-acetylmuramoyl-pentapeptide-transferase (gamma-glutamate), EC 2.7.8.13
   UDP-N-acetylmuramoyl-L-alanyl-gamma-D-glutamyl-L-lysyl-D-alanyl-D-alanine + Undecaprenyl phosphate => Undecaprenyl-diphospho-N-acetylmuramoyl-L-alanyl-gamma-D-glutamyl-L-lysyl-D-alanyl-D-alanine + UMP  (cytosol)
   Genes: OKE_RS07975

7. UDP-N-acetylglucosamine-N-acetylmuramyl-(pentapeptide)pyrophosphoryl-undecaprenol N-acetylglucosamine transferase, EC 2.4.1.227
   Undecaprenyl-diphospho-N-acetylmuramoyl-L-alanyl-gamma-D-glutamyl-L-lysyl-D-alanyl-D-alanine + UDP-N-acetyl-alpha-D-glucosamine(2-) => H+ + Undecaprenyl-diphospho-N-acetylmuramoyl-(N-acetylglucosamine)-L-alanyl-gamma-D-glutamyl-L-lysyl-D-alanyl-D-alanine + UDP  (cytosol)
   Genes: OKE_RS07985

8. glutamine synthetase (uaaGgla), EC 6.3.1.2
   ATP + Ammonium + Undecaprenyl-diphospho-N-acetylmuramoyl-(N-acetylglucosamine)-L-alanyl-gamma-D-glutamyl-L-lysyl-D-alanyl-D-alanine => ADP + H+ + phosphate + Undecaprenyl-diphospho-N-acetylmuramoyl-(N-acetylglucosamine)-L-alanyl-D-isoglutaminyl-L-lysyl-D-alanyl-D-alanine  (cytosol)
   Genes: OKE_RS07550

9. phospho-N-acetylmuramoyl-pentapeptide-transferase (meso-2,6-diaminopimelate), EC 2.7.8.13
   Undecaprenyl phosphate + UDP-N-acetylmuramoyl-L-alanyl-D-glutamyl-meso-2,6-diaminopimeloyl-D-alanyl-D-alanine => Undecaprenyl-diphospho-N-acetylmuramoyl-L-alanyl-D-glutamyl-meso-2,6-diaminopimeloyl-D-alanyl-D-alanine + UMP  (cytosol)
   Genes: OKE_RS07975

10. UDP-N-acetylglucosamine-N-acetylmuramyl-(pentapeptide)pyrophosphoryl-undecaprenol N-acetylglucosamine transferase, EC 2.4.1.227
   UDP-N-acetyl-alpha-D-glucosamine(2-) + Undecaprenyl-diphospho-N-acetylmuramoyl-L-alanyl-D-glutamyl-meso-2,6-diaminopimeloyl-D-alanyl-D-alanine => H+ + Undecaprenyl-diphospho-N-acetylmuramoyl-(N-acetylglucosamine)-L-ala-D-glu-meso-2,6-diaminopimeloyl-D-ala-D-ala + UDP  (cytosol)
   Genes: OKE_RS07985

11. glutamine synthetase (uaagmda), EC 6.3.1.2
   ATP + Ammonium + Undecaprenyl-diphospho-N-acetylmuramoyl-(N-acetylglucosamine)-L-ala-D-glu-meso-2,6-diaminopimeloyl-D-ala-D-ala => ADP + H+ + phosphate + Undecaprenyl-diphospho-N-acetylmuramoyl-(N-acetylglucosamine)-L-alanyl-D-glutaminyl-meso-2,6-diaminopimeloyl-D-alanyl-D-alanine  (cytosol)
   Genes: OKE_RS07550

12. Peptidoglycan subunit synthesis
   Peptidoglycan polymer (n-1 subunits) + H+ + Undecaprenyl-diphospho-N-acetylmuramoyl-(N-acetylglucosamine)-L-ala-D-glu-meso-2,6-diaminopimeloyl-D-ala-D-ala => Peptidoglycan polymer (n subunits) + CO2 + Undecaprenyl diphosphate  (cytosol)
   Genes: OKE_RS10365 or OKE_RS19015 or OKE_RS13195

13. undecaprenyl-diphosphatase, EC 3.6.1.27
   H2O + Undecaprenyl diphosphate => H+ + phosphate + Undecaprenyl phosphate  (cytosol)
   Genes: OKE_RS10015

14. Teichoic acid glucose substituted export
   Peptidoglycan polymer (n-1 subunits) + Prenol-45n teichoic acid-glucose substituted <=> glycerol teichoic acid (n=45), linked, glucose substituted + Undecaprenyl phosphate  (cytosol)
   Genes: OKE_RS08455 and (OKE_RS06425 or OKE_RS08460)

15. Teichoic acid unsubstituted export
   Peptidoglycan polymer (n-1 subunits) + Prenol-45n teichoic acid <=> glycerol teichoic acid (n=45), linked, unsubstituted + Undecaprenyl phosphate  (cytosol)
   Genes: (OKE_RS08460 or OKE_RS06425) and OKE_RS08455

16. Polyglycerol-phosphate alpha-glucosyltransferase
   Prenol-45n teichoic acid + 45 UDPglucose <=> 45 H+ + Prenol-45n teichoic acid-glucose substituted + 45 UDP  (cytosol)

17. glucosamine-1-phosphate N-acetyltransferase, EC 2.3.1.157
   Acetyl-CoA + D-Glucosamine 1-phosphate => N-Acetyl-D-glucosamine 1-phosphate + CoA + H+  (cytosol)
   Genes: 1138919.3.2335_5_4.peg

18. glutamine synthetase (uaaAgld), EC 6.3.1.2
   ATP + Ammonium + Undecaprenyl-diphospho-N-acetylmuramoyl-(N-acetylglucosamine)-L-alanyl-D-glutamyl-L-lysyl-D-alanyl-D-alanine => ADP + H+ + phosphate + Undecaprenyl-diphospho-N-acetylmuramoyl-(N-acetylglucosamine)-L-alanyl-D-glutaminyl-L-lysyl-D-alanyl-D-alanine  (cytosol)
   Genes: OKE_RS07550

19. Hexadecanoyl(palmitoyl)-glycerol-3-phosphate O-acyltransferase
   Glycerol 3-phosphate + fa6coa,Iso-C16:0 CoA Isohexadecanoyl-CoA <=> 1-hexadecanoyl-sn-glycerol 3-phosphate + CoA  (cytosol)
   Genes: OKE_RS09485 and OKE_RS16285

20. isoheptadecanoyl-UDP-glucosyltransferase (monoglucosyl)
   1,2-Diisoheptadecanoyl-sn-glycerol + UDPglucose <=> H+ + Monoglucosyl-1,2 diisoheptadecanoylglycerol + UDP  (cytosol)

21. isoheptadecanoyl-UDP-glucosyltransferase (diglucosyl)
   Monoglucosyl-1,2 diisoheptadecanoylglycerol + UDPglucose <=> Diglucosyl-1,2 diisoheptadecanoylglycerol + H+ + UDP  (cytosol)

22. isoheptadecanoyl-lipoteichoic acid synthesis (n=24), linked, unsubstituted, EC 2.7.8.12
   24 CDPglycerol + Diglucosyl-1,2 diisoheptadecanoylglycerol <=> 24 CMP + 24 H+ + Isoheptadecanoyllipoteichoic acid (n=24), linked, unsubstituted  (cytosol)

23. Isoheptadecanoyl-lipoteichoic acid synthesis n=24 linked glucose substituted
   Isoheptadecanoyllipoteichoic acid (n=24), linked, unsubstituted + 24 UDPglucose <=> 24 H+ + Isoheptadecanoyllipoteichoic acid (n=24), linked, glucose substituted + 24 UDP  (cytosol)

24. Isoheptadecanoyl-lipoteichoic acid synthesis n=24 unlinked D-alanine substituted
   24 D-alanine + 24 ATP + Isoheptadecanoyllipoteichoic acid (n=24), linked, unsubstituted => 24 AMP + 24 H2O + Isoheptadecanoyllipoteichoic acid (n=24), linked, D-alanine substituted + 24 Diphosphate  (cytosol)
   Genes: OKE_RS07770

25. isoheptadecanoyl-lipoteichoic acid synthesis (n=24), linked, N-acetylglucosamine substituted, EC 2.7.8.-
   Isoheptadecanoyllipoteichoic acid (n=24), linked, unsubstituted + 24 UDP-N-acetyl-alpha-D-glucosamine(2-) <=> 24 H+ + Isoheptadecanoyllipoteichoic acid (n=24), linked, N-acetyl-D-glucosamine + 24 UDP  (cytosol)
   Genes: OKE_RS08405

26. phosphoglucosamine mutase, EC 5.4.2.10
   D-Glucosamine 1-phosphate <=> D-Glucosamine 6-phosphate  (cytosol)
   Genes: 1138919.3.1166_3.peg or 1138919.3.1781_3.peg

27. Stearoyl-glycerol-3-phosphate O-acyltransferase
   Glycerol 3-phosphate + Stearoyl-CoA (n-C18:0CoA) => 1-octadecanoyl-sn-glycerol 3-phosphate + CoA  (cytosol)
   Genes: OKE_RS09485 and OKE_RS16285

28. Stearoyl-UDP-glucosyltransferase monoglucosyl
   1,2-Diacyl-sn-glycerol (dioctadecanoyl, n-C18:0) + UDPglucose => H+ + Monoglucosyl-1,2 distearoylglycerol + UDP  (cytosol)

29. Stearoyl-UDP-glucosyltransferase diglucosyl
   Monoglucosyl-1,2 distearoylglycerol + UDPglucose => Diglucosyl-1,2 distearoylglycerol + H+ + UDP  (cytosol)

30. stearoyl-lipoteichoic acid synthesis (n=24), linked, unsubstituted, EC 2.7.8.12
   24 CDPglycerol + Diglucosyl-1,2 distearoylglycerol <=> 24 CMP + 24 H+ + Stearoyllipoteichoic acid (n=24), linked, unsubstituted  (cytosol)

31. Stearoyl-lipoteichoic acsd synthesis n=24 linked glucose substituted
   Stearoyllipoteichoic acid (n=24), linked, unsubstituted + 24 UDPglucose <=> 24 H+ + Stearoyllipoteichoic acid (n=24), linked, glucose substituted + 24 UDP  (cytosol)

32. Stearoyl-lipoteichoic acid synthesis n=24 unlinked D-alanine substituted
   24 D-alanine + 24 ATP + Stearoyllipoteichoic acid (n=24), linked, unsubstituted => 24 AMP + 24 H2O + 24 Diphosphate + Stearoyllipoteichoic acid (n=24), linked, D-alanine substituted  (cytosol)
   Genes: OKE_RS07770

33. stearoyl-lipoteichoic acid synthesis (n=24), linked, N-acetylglucosamine substituted, EC 2.7.8.-
   Stearoyllipoteichoic acid (n=24), linked, unsubstituted + 24 UDP-N-acetyl-alpha-D-glucosamine(2-) <=> 24 H+ + Stearoyllipoteichoic acid (n=24), linked, N-acetyl-D-glucosamine + 24 UDP  (cytosol)
   Genes: OKE_RS08405

34. Tetradecanoyl-CoA(myristoyl)-glycerol-3-phosphate O-acyltransferase
   Glycerol 3-phosphate + Tetradecanoyl-CoA (n-C14:0CoA) <=> 1-tetradecanoyl-sn-glycerol 3-phosphate + CoA  (cytosol)
   Genes: OKE_RS16285 and OKE_RS09485

35. DTDP-4-Dehydrorhamnose 3, 5-Epimerase, EC 5.1.3.13
   dTDP-4-dehydro-6-deoxy-alpha-D-glucose(2-) => dTDP-4-dehydro-6-deoxy-L-mannose(2-)  (cytosol)
   Genes: OKE_RS08430

36. anteisoheptadecanoyl-lipoteichoic acid synthesis (n=24), linked, unsubstituted, EC 2.7.8.12
   24 CDPglycerol + Diglucosyl-1,2 dianteisoheptadecanoylglycerol <=> Anteisoheptadecanoyllipoteichoic acid (n=24), linked, unsubstituted + 24 CMP + 24 H+  (cytosol)

37. Anteisoheptadecanoyl-lipoteichoic acid synthesis n=24 linked glucose substituted
   Anteisoheptadecanoyllipoteichoic acid (n=24), linked, unsubstituted + 24 UDPglucose <=> Anteisoheptadecanoyllipoteichoic acid (n=24), linked, glucose substituted + 24 H+ + 24 UDP  (cytosol)

38. Anteisoheptadecanoyl-lipoteichoic acid synthesis n=24 unlinked D-alanine substituted
   Anteisoheptadecanoyllipoteichoic acid (n=24), linked, unsubstituted + 24 D-alanine + 24 ATP => Anteisoheptadecanoyllipoteichoic acid (n=24), linked, D-alanine substituted + 24 AMP + 24 H2O + 24 Diphosphate  (cytosol)
   Genes: OKE_RS07770

39. anteisoheptadecanoyl-lipoteichoic acid synthesis (n=24), linked, N-acetylglucosamine substituted, EC 2.7.8.-
   Anteisoheptadecanoyllipoteichoic acid (n=24), linked, unsubstituted + 24 UDP-N-acetyl-alpha-D-glucosamine(2-) <=> Anteisoheptadecanoyllipoteichoic acid (n=24), linked, N-acetyl-D-glucosamine + 24 H+ + 24 UDP  (cytosol)
   Genes: OKE_RS08405

40. Myristoyl-lipoteichoic acid synthesis n=24 unlinked D-alanine substituted
   24 D-alanine + 24 ATP + Myristoyllipoteichoic acid (n=24), linked, unsubstituted => 24 AMP + 24 H2O + Myristoyllipoteichoic acid (n=24), linked, D-alanine substituted + 24 Diphosphate  (cytosol)
   Genes: OKE_RS07770

41. Palmitoyl-lipoteichoic acid synthesis n=24 unlinked D-alanine substituted
   24 D-alanine + 24 ATP + Palmitoyllipoteichoic acid (n=24), linked, unsubstituted => 24 AMP + 24 H2O + Palmitoyllipoteichoic acid (n=24), linked, D-alanine substituted + 24 Diphosphate  (cytosol)
   Genes: OKE_RS07770

42. Anteisopentadecanoyl-lipoteichoic acid synthesis n=24 unlinked D-alanine substituted
   Anteisopentadecanoyllipoteichoic acid (n=24), linked, unsubstituted + 24 D-alanine + 24 ATP => Anteisopentadecanoyllipoteichoic acid (n=24), linked, D-alanine substituted + 24 AMP + 24 H2O + 24 Diphosphate  (cytosol)
   Genes: OKE_RS07770

43. Isotetradecanoyl-lipoteichoic acid synthesis n=24 unlinked D-alanine substituted
   24 D-alanine + 24 ATP + Isotetradecanoyllipoteichoic acid (n=24), linked, unsubstituted => 24 AMP + 24 H2O + Isotetradecanoyllipoteichoic acid (n=24), linked, D-alanine substituted + 24 Diphosphate  (cytosol)
   Genes: OKE_RS07770

44. Isopentadecanoyl-lipoteichoic acid synthesis n=24 unlinked D-alanine substituted
   24 D-alanine + 24 ATP + Isopentadecanoyllipoteichoic acid (n=24), linked, unsubstituted => 24 AMP + 24 H2O + Isopentadecanoyllipoteichoic acid (n=24), linked, D-alanine substituted + 24 Diphosphate  (cytosol)
   Genes: OKE_RS07770

45. Isohexadecanoyl-lipoteichoic acid synthesis n=24 unlinked D-alanine substituted
   24 D-alanine + 24 ATP + Isohexadecanoyllipoteichoic acid (n=24), linked, unsubstituted => 24 AMP + 24 H2O + Isohexadecanoyllipoteichoic acid (n=24), linked, D-alanine substituted + 24 Diphosphate  (cytosol)
   Genes: OKE_RS07770

46. myristoyl-lipoteichoic acid synthesis (n=24), linked, N-acetylglucosamine substituted, EC 2.7.8.-
   Myristoyllipoteichoic acid (n=24), linked, unsubstituted + 24 UDP-N-acetyl-alpha-D-glucosamine(2-) <=> 24 H+ + Myristoyllipoteichoic acid (n=24), linked, N-acetyl-D-glucosamine + 24 UDP  (cytosol)
   Genes: OKE_RS08405

47. palmitoyl-lipoteichoic acid synthesis (n=24), linked, N-acetylglucosamine substituted, EC 2.7.8.-
   Palmitoyllipoteichoic acid (n=24), linked, unsubstituted + 24 UDP-N-acetyl-alpha-D-glucosamine(2-) <=> 24 H+ + Palmitoyllipoteichoic acid (n=24), linked, N-acetyl-D-glucosamine + 24 UDP  (cytosol)
   Genes: OKE_RS08405

48. anteisopentadecanoyl-lipoteichoic acid synthesis (n=24), linked, N-acetylglucosamine substituted, EC 2.7.8.-
   Anteisopentadecanoyllipoteichoic acid (n=24), linked, unsubstituted + 24 UDP-N-acetyl-alpha-D-glucosamine(2-) <=> Anteisopentadecanoyllipoteichoic acid (n=24), linked, N-acetyl-D-glucosamine + 24 H+ + 24 UDP  (cytosol)
   Genes: OKE_RS08405

49. isotetradecanoyl-lipoteichoic acid synthesis (n=24), linked, N-acetylglucosamine substituted, EC 2.7.8.-
   Isotetradecanoyllipoteichoic acid (n=24), linked, unsubstituted + 24 UDP-N-acetyl-alpha-D-glucosamine(2-) <=> 24 H+ + Isotetradecanoyllipoteichoic acid (n=24), linked, N-acetyl-D-glucosamine + 24 UDP  (cytosol)
   Genes: OKE_RS08405

50. isopentadecanoyl-lipoteichoic acid synthesis (n=24), linked, N-acetylglucosamine substituted, EC 2.7.8.-
   Isopentadecanoyllipoteichoic acid (n=24), linked, unsubstituted + 24 UDP-N-acetyl-alpha-D-glucosamine(2-) <=> 24 H+ + Isopentadecanoyllipoteichoic acid (n=24), linked, N-acetyl-D-glucosamine + 24 UDP  (cytosol)
   Genes: OKE_RS08405

51. isohexadecanoyl-lipoteichoic acid synthesis (n=24), linked, N-acetylglucosamine substituted, EC 2.7.8.-
   Isohexadecanoyllipoteichoic acid (n=24), linked, unsubstituted + 24 UDP-N-acetyl-alpha-D-glucosamine(2-) <=> 24 H+ + Isohexadecanoyllipoteichoic acid (n=24), linked, N-acetyl-D-glucosamine + 24 UDP  (cytosol)
   Genes: OKE_RS08405

52. UDP-N-acetylenolpyruvoylglucosamine reductase, EC 1.1.1.158
   H+ + NADPH + UDP-N-acetyl-3-O-(1-carboxyvinyl)-D-glucosamine => NADP+ + UDP-N-acetylmuramate  (cytosol)
   Genes: OKE_RS13955

53. UDP-N-acetylmuramoyl-L-alanine synthetase, EC 6.3.2.8
   L-alanine + ATP + UDP-N-acetylmuramate => ADP + H+ + phosphate + UDP-N-acetylmuramoyl-L-alanine  (cytosol)
   Genes: OKE_RS11465

54. UDP-N-acetylmuramoyl-L-alanyl-D-glutamate synthetase, EC 6.3.2.9
   ATP + D-Glutamate + UDP-N-acetylmuramoyl-L-alanine => ADP + H+ + phosphate + UDP-N-acetylmuramoyl-L-alanyl-D-glutamate  (cytosol)
   Genes: OKE_RS07980

55. UDP-N-acetylmuramoyl-L-alanyl-D-glutamyl-meso-2,6-diaminopimelate synthetase, EC 6.3.2.13
   meso-2,6-Diaminoheptanedioate + ATP + UDP-N-acetylmuramoyl-L-alanyl-D-glutamate => ADP + H+ + phosphate + UDP-N-acetylmuramoyl-L-alanyl-D-gamma-glutamyl-meso-2,6-diaminopimelate  (cytosol)

56. UDP-N-acetylmuramoyl-L-alanyl-D-glutamyl-meso-2,6-diaminopimeloyl-D-alanyl-D-alanine synthetase, EC 6.3.2.15
   D-Alanyl-D-alanine + ATP + UDP-N-acetylmuramoyl-L-alanyl-D-gamma-glutamyl-meso-2,6-diaminopimelate => ADP + H+ + phosphate + UDP-N-acetylmuramoyl-L-alanyl-D-glutamyl-meso-2,6-diaminopimeloyl-D-alanyl-D-alanine  (cytosol)

57. Undecaprenyl diphosphate synthase, EC 2.5.1.31
   Farnesyl diphosphate + 8 Isopentenyl diphosphate => 8 Diphosphate + Undecaprenyl diphosphate  (cytosol)
   Genes: OKE_RS12000

Subsystem: Cell wall biosynthesis